Path2Models BMID000000141487: Butirosin and neomycin biosynthesis
Organism: Beutenbergia cavernae (strain ATCC BAA-8 / DSM 12333 / NBRC 16432)
3 reactions and 8 genes.
The model assigns no subsystems; reactions are grouped by the KEGG pathway of their KEGG reaction, so a group may be only a fragment of its pathway. Arrows are two-way because the pipeline did not curate directions.

reaction | equation | compartment | EC | gene rule | PMID
ATP:D-glucose 6-phosphotransferase | H(+) + beta-D-glucose 6-phosphate(2-) + ADP ⇌ ATP + D-glucopyranose | intracellular | 2.7.1.1, 2.7.1.2 | Bcav_1902 or Bcav_3538 or Bcav_3770 | -
FMNH2:NADP+ oxidoreductase | 2 H(+) + flavin mononucleotide + NADPH ⇌ FMNH2 + NADP(+) | intracellular | 1.5.1.-, 1.5.1.29, 1.5.1.38, 1.5.1.39 | Bcav_0427 or Bcav_1725 or MetaCyc_GI1Z_432_MONOMER or MetaCyc_GI1Z_1748_MONOMER or MetaCyc_GI1Z_3603_MONOMER | -
FMNH2:NAD+ oxidoreductase | 2 H(+) + NADH(2-) + flavin mononucleotide ⇌ FMNH2 + NAD(+) | intracellular | 1.5.1.-, 1.5.1.29, 1.5.1.39, 1.5.1.41, 1.5.1.42 | Bcav_0427 or Bcav_1725 | -